One subsystem of 1896975.0 (lanl/friendlyNets), a genome-scale metabolic model of Bacteroides sp. CAG:1060_57_27: 6 reactions and 5 genes.
The model file names no subsystems; reactions are grouped by the subsystem or pathway that their identifiers have in BiGG, VMH, KEGG or MetaCyc, so a group may be only a fragment of its pathway.

- 1-deoxy-D-xylulose5-phosphate + 3-Amino-2-oxopropyl phosphate -> Phosphate + Pyridoxine phosphate + 2 H2O + H+ in the cytosol. pyridoxine 5'-phosphate synthase (EC 2.6.99.2), encoded by OKZ02911.1.
- O2 + Pyridoxine phosphate -> Pyridoxal phosphate + H2O2 in the cytosol. Pyridoxine 5-phosphate:oxygen oxidoreductase (deaminating) (EC 1.4.3.5), encoded by OKZ01406.1.
- O2 + Pyridoxamine phosphate + H2O -> Pyridoxal phosphate + H2O2 + NH3 in the cytosol. Pyridoxamine-5'-phosphate:oxygen oxidoreductase (deaminating) (EC 1.4.3.5), encoded by OKZ01406.1.
- 4-(Phosphonooxy)-threonine + NAD <-> 2-Amino-3-oxo-4-phosphonooxybutyrate + NADH + H+ in the cytosol. NAD-dependent threonine 4-phosphate dehydrogenase (EC 1.1.1.262), encoded by OKZ01985.1.
- 4-Phosphoerythronate + NAD <-> 2-Oxo-3-hydroxy-4-phosphobutanoate + NADH + H+ in the cytosol. 4-phospho-D-erythronate:NAD+ 2-oxidoreductase (EC 1.1.1.290), encoded by OKZ03688.1.
- 2-Oxoglutarate + 4-(Phosphonooxy)-threonine <-> L-Glutamate + 2-Oxo-3-hydroxy-4-phosphobutanoate in the cytosol. O-Phospho-4-hydroxy-L-threonine:2-oxoglutarate aminotransferase (EC 2.6.1.52), encoded by OKZ04191.1.

Subsystem: Vitamin B6 metabolism